SRR9206021.asm1 (Gibbons-Lab/2021_microbiome_course_data): Cofactor and Prosthetic Group Biosynthesis
Organism: an organism or community that the file does not name
128 reactions and 109 genes.
The model file names no subsystems; reactions are grouped by the subsystem or pathway that their identifiers have in BiGG, VMH, KEGG or MetaCyc, so a group may be only a fragment of its pathway.

1. 4-amino-4-deoxychorismate synthase (ADCS), EC 2.6.1.85
   Chorismate + L-Glutamine -> 4-amino-4-deoxychorismate + L-Glutamate  (cytosol)
   Genes: k141_163_90 or k141_36_47 or k141_36_48 or (k141_163_90 and k141_36_47) or (k141_36_47 and k141_36_48)

2. 4-aminobenzoate synthase (ADCL), EC 4.1.3.38
   4-amino-4-deoxychorismate -> 4-Aminobenzoate + H+ + Pyruvate  (cytosol)
   Genes: k141_163_90 or k141_36_47 or k141_38_9

3. Dihydropteroate synthase (DHPS2), EC 2.5.1.15
   4-Aminobenzoate + 6-hydroxymethyl-dihydropterin pyrophosphate -> Dihydropteroate + Diphosphate  (cytosol)
   Genes: k141_127_29

4. Dihydrofolate synthase (DHFS), EC 6.3.2.12, 6.3.2.17
   ATP + Dihydropteroate + L-Glutamate -> ADP + 7,8-Dihydrofolate + H+ + Phosphate  (cytosol)
   Genes: k141_5_117

5. Dihydrofolate reductase (DHFR), EC 1.5.1.3
   7,8-Dihydrofolate + H+ + NADPH <-> NADP+ + 5,6,7,8-Tetrahydrofolate  (cytosol)
   Genes: k141_127_220 or k141_138_16 or k141_138_17

6. 1-deoxy-D-xylulose 5-phosphate synthase (DXPS), EC 2.2.1.7
   Glyceraldehyde 3-phosphate + H+ + Pyruvate -> CO2 + 1-deoxy-D-xylulose 5-phosphate  (cytosol)
   Genes: k141_110_21 or k141_34_15

7. 1-deoxy-D-xylulose reductoisomerase (DXPRIi), EC 1.1.1.267
   1-deoxy-D-xylulose 5-phosphate + H+ + NADPH -> 2-C-methyl-D-erythritol 4-phosphate + NADP+  (cytosol)
   Genes: k141_102_40

8. 2-C-methyl-D-erythritol 4-phosphate cytidylyltransferase (MEPCT), EC 2.7.7.60
   2-C-methyl-D-erythritol 4-phosphate + CTP + H+ -> 4-(cytidine 5'-diphospho)-2-C-methyl-D-erythritol + Diphosphate  (cytosol)
   Genes: k141_139_23 or k141_64_17

9. 4-(cytidine 5'-diphospho)-2-C-methyl-D-erythritol kinase (CDPMEK), EC 2.7.1.148
   4-(cytidine 5'-diphospho)-2-C-methyl-D-erythritol + ATP -> 2-phospho-4-(cytidine 5'-diphospho)-2-C-methyl-D-erythritol + ADP + H+  (cytosol)
   Genes: k141_161_12

10. 2-C-methyl-D-erythritol 2,4-cyclodiphosphate synthase (MECDPS), EC 4.6.1.12
   2-phospho-4-(cytidine 5'-diphospho)-2-C-methyl-D-erythritol -> 2-C-methyl-D-erythritol 2,4-cyclodiphosphate + CMP  (cytosol)
   Genes: k141_64_17

11. 2C-methyl-D-erythritol 2,4 cyclodiphosphate dehydratase (MECDPDH2)
   2-C-methyl-D-erythritol 2,4-cyclodiphosphate + NADH -> 1-hydroxy-2-methyl-2-(E)-butenyl 4-diphosphate + H2O + NAD+  (cytosol)
   Genes: k141_45_34

12. 1-hydroxy-2-methyl-2-(E)-butenyl 4-diphosphate reductase (dmpp) (DMPPS), EC 1.17.1.2
   1-hydroxy-2-methyl-2-(E)-butenyl 4-diphosphate + H+ + NADH -> Dimethylallyl diphosphate + H2O + NAD+  (cytosol)
   Genes: k141_138_2 or k141_80_41

13. Dimethylallyltranstransferase (DMATT), EC 2.5.1.1
   Dimethylallyl diphosphate + Isopentenyl diphosphate -> Geranyl diphosphate + Diphosphate  (cytosol)
   Genes: k141_100_11 or k141_138_5

14. Geranyltranstransferase (GRTT), EC 2.5.1.10
   Geranyl diphosphate + Isopentenyl diphosphate -> Farnesyl diphosphate + Diphosphate  (cytosol)
   Genes: k141_100_11 or k141_127_165 or k141_138_5

15. Octaprenyl pyrophosphate synthase (OCTDPS), EC 2.5.1.90
   Farnesyl diphosphate + 5 Isopentenyl diphosphate -> All-trans-Octaprenyl diphosphate + 5 Diphosphate  (cytosol)
   Genes: k141_100_11

16. 1,4-dihydroxy-2-naphthoate octaprenyltransferase (DHNAOT4), EC 2.5.1.74
   1,4-Dihydroxy-2-naphthoate + H+ + All-trans-Octaprenyl diphosphate -> 2-Demethylmenaquinol 8 + CO2 + Diphosphate  (cytosol)
   Genes: k141_102_29

17. S-adenosylmethione:2-demthylmenaquinole methyltransferase (menaquinone 8) (AMMQLT8), EC 2.1.1.163
   2-Demethylmenaquinol 8 + S-Adenosyl-L-methionine -> S-Adenosyl-L-homocysteine + H+ + Menaquinol 8  (cytosol)
   Genes: k141_119_7

18. Undecaprenyl diphosphate synthase (UDCPDPS), EC 2.5.1.31
   Farnesyl diphosphate + 8 Isopentenyl diphosphate + H+ -> 8 Diphosphate + Undecaprenyl diphosphate  (cytosol)
   Genes: k141_127_165 or (k141_100_11 and k141_127_165)

19. 1-hydroxy-2-methyl-2-(E)-butenyl 4-diphosphate reductase (ipdp) (IPDPS), EC 1.17.1.2
   1-hydroxy-2-methyl-2-(E)-butenyl 4-diphosphate + H+ + NADH -> H2O + Isopentenyl diphosphate + NAD+  (cytosol)
   Genes: k141_80_41

20. Pyridoxine 5'-phosphate synthase (PDX5PS)
   1-deoxy-D-xylulose 5-phosphate + NAD+ + O-Phospho-4-hydroxy-L-threonine -> CO2 + 2 H2O + H+ + NADH + Pyridoxine 5'-phosphate + Phosphate  (cytosol)
   Genes: k141_80_1 or (k141_139_28 and k141_80_1)

21. Pyridoxine 5'-phosphate oxidase (PDX5POi), EC 1.4.3.5
   O2 + Pyridoxine 5'-phosphate -> Hydrogen peroxide + Pyridoxal 5'-phosphate  (cytosol)
   Genes: k141_101_189

22. D-alanine transaminase (ALATA_D2)
   D-Alanine + Pyridoxal 5'-phosphate -> Pyridoxamine 5'-phosphate + Pyruvate  (cytosol)
   Genes: k141_163_40

23. Pyridoxamine 5'-phosphate oxidase (PYAM5PO), EC 1.4.3.5
   H2O + O2 + Pyridoxamine 5'-phosphate -> Hydrogen peroxide + Ammonium + Pyridoxal 5'-phosphate  (cytosol)
   Genes: k141_101_189

24. Alanine transaminase (ALATA_L2)
   L-Alanine + Pyridoxal 5'-phosphate -> Pyridoxamine 5'-phosphate + Pyruvate  (cytosol)
   Genes: k141_163_40

25. Pyridoxal 5-phosphate phosphatase (PYDXPP), EC 3.1.3.74
   H2O + Pyridoxal 5'-phosphate -> Phosphate + Pyridoxal  (cytosol)
   Genes: k141_91_27

26. Pyridoxine 5-phosphate phosphatase (PDXPP), EC 3.1.3.74
   H2O + Pyridoxine 5'-phosphate -> Phosphate + Pyridoxine  (cytosol)
   Genes: k141_91_27

27. Pyridoxine kinase (PYDXNK), EC 2.7.1.35
   ATP + Pyridoxine -> ADP + H+ + Pyridoxine 5'-phosphate  (cytosol)
   Genes: k141_103_64

28. Thiazole phosphate synthesis (THZPSN)
   ATP + L-Cysteine + 1-deoxy-D-xylulose 5-phosphate + L-Tyrosine -> 4-Hydroxy-benzyl alcohol + 4-Methyl-5-(2-phosphoethyl)-thiazole + L-Alanine + AMP + CO2 + H2O + H+ + Diphosphate  (cytosol)
   Genes: k141_125_30 or k141_140_20 or k141_140_23 or k141_6_21 or (k141_125_30 and k141_140_20) or (k141_140_20 and k141_140_21 and k141_140_23) or (k141_140_20 and k141_140_21 and k141_140_23 and k141_140_25)

29. Thiamine-phosphate diphosphorylase (TMPPP), EC 2.5.1.3
   2-Methyl-4-amino-5-hydroxymethylpyrimidine diphosphate + 4-Methyl-5-(2-phosphoethyl)-thiazole + H+ -> Diphosphate + Thiamin monophosphate  (cytosol)
   Genes: k141_140_24 or k141_17_5

30. Thiamine-phosphate kinase (TMPK), EC 2.7.4.16
   ATP + Thiamin monophosphate -> ADP + Thiamine diphosphate  (cytosol)
   Genes: k141_143_16

31. 2-oxoglutarate decarboxylase (OXGDC2), EC 4.1.1.71
   2-Oxoglutarate + H+ + Thiamine diphosphate -> CO2 + Succinate semialdehyde-thiamin diphosphate anion  (cytosol)
   Genes: k141_91_25

32. 2-succinyl-6-hydroxy-2,4-cyclohexadiene 1-carboxylate synthase (SHCHCS2)
   Isochorismate + Succinate semialdehyde-thiamin diphosphate anion -> 2-Succinyl-6-hydroxy-2,4-cyclohexadiene-1-carboxylate + Pyruvate + Thiamine diphosphate  (cytosol)
   Genes: k141_91_25

33. O-succinylbenzoate-CoA synthase (SUCBZS), EC 4.2.1.113
   2-Succinyl-6-hydroxy-2,4-cyclohexadiene-1-carboxylate -> H2O + O-Succinylbenzoate  (cytosol)

34. O-succinylbenzoate-CoA ligase (SUCBZL), EC 6.2.1.26
   ATP + CoA + O-Succinylbenzoate -> AMP + Diphosphate + O-Succinylbenzoyl-CoA  (cytosol)
   Genes: k141_83_21

35. 1,4-dihydroxy-2-napthoyl-CoA synthase (DHNCOAS)
   H+ + O-Succinylbenzoyl-CoA -> 1,4-dihydroxy-2-napthoyl-CoA + H2O  (cytosol)
   Genes: k141_91_24

36. 1,4-dihydroxy-2-napthoyl-CoA thioesterase (DHNCOAT)
   1,4-dihydroxy-2-napthoyl-CoA + H2O -> CoA + 1,4-Dihydroxy-2-naphthoate + H+  (cytosol)
   Genes: k141_91_27

37. Naphthoate synthase (NPHS), EC 4.1.3.36
   O-Succinylbenzoyl-CoA -> CoA + 1,4-Dihydroxy-2-naphthoate  (cytosol)
   Genes: k141_91_24

38. Thiamin pyrophosphatase (TDP), EC 3.6.1.-, 3.6.1.15
   H2O + Thiamine diphosphate -> H+ + Phosphate + Thiamin monophosphate  (cytosol)
   Genes: k141_97_55

39. 8-amino-7-oxononanoate synthase (AOXSr), EC 2.3.1.47
   L-Alanine + H+ + Pimeloyl-CoA <-> 8-Amino-7-oxononanoate + CO2 + CoA  (cytosol)
   Genes: k141_101_21 or k141_65_15 or k141_77_32

40. Adenosylmethionine-8-amino-7-oxononanoate transaminase (AMAOTr), EC 2.6.1.62
   8-Amino-7-oxononanoate + S-Adenosyl-L-methionine <-> S-Adenosyl-4-methylthio-2-oxobutanoate + 7,8-Diaminononanoate  (cytosol)
   Genes: k141_101_20

41. Dethiobiotin synthase (DBTS), EC 6.3.3.3
   ATP + CO2 + 7,8-Diaminononanoate -> ADP + Dethiobiotin + 3 H+ + Phosphate  (cytosol)
   Genes: k141_101_24

42. Biotin synthase (ala-L producing) (BTS2)
   L-Cysteine + Dethiobiotin <-> L-Alanine + Biotin + 2 H+  (cytosol)
   Genes: k141_101_20

43. Biotin synthase (BTS3r), EC 2.8.1.6
   Dethiobiotin + 2 Sulfur <-> Biotin + Hydrogen sulfide  (cytosol)
   Genes: k141_101_20 or k141_6_22

44. Biotin synthase (BTS4), EC 2.8.1.6
   S-Adenosyl-L-methionine + Dethiobiotin + Sulfur -> Biotin + 5'-Deoxyadenosine + H+ + L-Methionine  (cytosol)
   Genes: k141_101_20

45. 5'-deoxyadenosine nuclosidase (5DOAN)
   5'-Deoxyadenosine + H2O -> 5'-deoxyribose + Adenine  (cytosol)

46. DTBTST
   2 S-Adenosyl-L-methionine + Dethiobiotin + Sulfur -> Biotin + 2 5'-Deoxyadenosine + 2 L-Methionine  (cytosol)
   Genes: k141_101_20

47. Glutamyl-tRNA synthetase (GLUTRS), EC 6.1.1.17, 6.1.1.24
   ATP + L-Glutamate + TRNA (Glu) -> AMP + L-Glutamyl-tRNA(Glu) + Diphosphate  (cytosol)
   Genes: k141_107_8 or k141_5_127

48. Glutamyl-tRNA reductase (GLUTRR), EC 1.2.1.70
   L-Glutamyl-tRNA(Glu) + H+ + NADPH -> L-Glutamate 1-semialdehyde + NADP+ + TRNA (Glu)  (cytosol)

49. Glutamate-1-semialdehyde aminotransferase (G1SAT), EC 5.4.3.8
   L-Glutamate 1-semialdehyde <-> 5-Amino-4-oxopentanoate  (cytosol)

50. Porphobilinogen synthase (PPBNGS), EC 4.2.1.24
   2 5-Amino-4-oxopentanoate -> 2 H2O + H+ + Porphobilinogen  (cytosol)

51. O-Phospho-4-hydroxy-L-threonine:2-oxoglutarate aminotransferase (OHPBAT), EC 2.6.1.52
   L-Glutamate + 2-Oxo-3-hydroxy-4-phosphobutanoate <-> 2-Oxoglutarate + O-Phospho-4-hydroxy-L-threonine  (cytosol)
   Genes: k141_162_140

52. 2-succinyl-5-enolpyruvyl-6-hydroxy-3-cyclohexene-1-carboxylate synthase (SEPHCHCS), EC 2.2.1.9
   2-Oxoglutarate + H+ + Isochorismate -> 2-succinyl-5-enolpyruvyl-6-hydroxy-3-cyclohexene-1-carboxylate + CO2  (cytosol)
   Genes: k141_91_25

53. 2-succinyl-6-hydroxy-2,4-cyclohexadiene 1-carboxylate synthase (SHCHCS3), EC 4.2.99.20
   2-succinyl-5-enolpyruvyl-6-hydroxy-3-cyclohexene-1-carboxylate -> 2-Succinyl-6-hydroxy-2,4-cyclohexadiene-1-carboxylate + Pyruvate  (cytosol)
   Genes: k141_91_25

54. 4-Hydroxy-L-threonine synthase (4HTHRS), EC 4.2.3.1
   H2O + O-Phospho-4-hydroxy-L-threonine -> 4-Hydroxy-L-threonine + Phosphate  (cytosol)
   Genes: k141_37_24

55. 4-Hydroxy-L-threonine kinase (4HTHRK), EC 2.7.1
   4-Hydroxy-L-threonine + ATP -> ADP + H+ + O-Phospho-4-hydroxy-L-threonine  (cytosol)

56. Adenosyl cobinamide kinase (ADOCBIK), EC 2.7.1.156
   Adenosyl cobinamide + ATP -> Adenosyl cobinamide phosphate + ADP + H+  (cytosol)
   Genes: k141_136_41

57. 4-amino-2-methyl-5-phosphomethylpyrimidine synthetase (AMPMS2)
   5-amino-1-(5-phospho-D-ribosyl)imidazole + H2O + NAD+ -> 4-Amino-2-methyl-5-phosphomethylpyrimidine + 2 Formate + 3 H+ + NADH  (cytosol)
   Genes: k141_140_22

58. Phosphomethylpyrimidine kinase (PMPK), EC 2.7.4.7
   4-Amino-2-methyl-5-phosphomethylpyrimidine + ATP -> 2-Methyl-4-amino-5-hydroxymethylpyrimidine diphosphate + ADP  (cytosol)
   Genes: k141_103_64 or k141_17_5

59. Aspartate 1-decarboxylase (ASP1DC), EC 4.1.1.11, 4.1.1.15
   L-Aspartate + H+ -> Beta-Alanine + CO2  (cytosol)
   Genes: k141_119_46 or k141_21_17

60. Pantothenate synthase (PANTS), EC 6.3.2.1
   Beta-Alanine + ATP + (R)-Pantoate -> AMP + H+ + (R)-Pantothenate + Diphosphate  (cytosol)
   Genes: k141_119_45

61. Pantothenate kinase (PNTK), EC 2.7.1.33
   ATP + (R)-Pantothenate -> D-4'-Phosphopantothenate + ADP + H+  (cytosol)

62. Phosphopantothenate-cysteine ligase (PPNCL2), EC 6.3.2.5
   D-4'-Phosphopantothenate + CTP + L-Cysteine -> N-((R)-4-Phosphopantothenoyl)-L-cysteine + CMP + H+ + Diphosphate  (cytosol)
   Genes: k141_65_6

63. Phosphopantothenoylcysteine decarboxylase (PPCDC), EC 4.1.1.36
   N-((R)-4-Phosphopantothenoyl)-L-cysteine + H+ -> CO2 + Pantetheine 4'-phosphate  (cytosol)
   Genes: k141_65_6

64. Pantetheine-phosphate adenylyltransferase (PTPATi), EC 2.7.7.3
   ATP + H+ + Pantetheine 4'-phosphate -> Dephospho-CoA + Diphosphate  (cytosol)
   Genes: k141_51_115

65. Dephospho-CoA kinase (DPCOAK), EC 2.7.1.24
   ATP + Dephospho-CoA -> ADP + CoA + H+  (cytosol)
   Genes: k141_7_7

66. L-aspartate oxidase (ASPO3)
   L-Aspartate + Ubiquinone-8 -> H+ + Iminoaspartate + Ubiquinol-8  (cytosol)
   Genes: k141_42_28

67. Quinolinate synthase (QULNS), EC 2.5.1.72
   Dihydroxyacetone phosphate + Iminoaspartate -> 2 H2O + Phosphate + Quinolinate  (cytosol)
   Genes: k141_97_53

68. Nicotinate-nucleotide diphosphorylase (carboxylating) (NNDPR), EC 2.4.2.19
   2 H+ + 5-Phospho-alpha-D-ribose 1-diphosphate + Quinolinate -> CO2 + Nicotinate D-ribonucleotide + Diphosphate  (cytosol)
   Genes: k141_101_174

69. L-aspartate oxidase (ASPO4)
   L-Aspartate + Menaquinone 8 -> H+ + Iminoaspartate + Menaquinol 8  (cytosol)
   Genes: k141_42_28

70. L-aspartate oxidase (ASPO5), EC 1.5.99
   L-Aspartate + Fumarate -> H+ + Iminoaspartate + Succinate  (cytosol)
   Genes: k141_42_28

71. L-aspartate oxidase (ASPO6), EC 1.4.3.16
   L-Aspartate + O2 -> Hydrogen peroxide + H+ + Iminoaspartate  (cytosol)
   Genes: k141_42_28

72. 6-carboxyhexanoate-CoA ligase (CHCOAL), EC 6.2.1.14
   ATP + CoA + Pimelate -> AMP + Pimeloyl-CoA + Diphosphate  (cytosol)

73. 3,4-Dihydroxy-2-butanone-4-phosphate synthase (DB4PS), EC 4.1.99.12
   D-Ribulose 5-phosphate -> 3,4-dihydroxy-2-butanone 4-phosphate + Formate  (cytosol)
   Genes: k141_37_10

74. Riboflavin synthase (RBFSa), EC 2.5.1.78, 2.5.1.9
   4-(1-D-Ribitylamino)-5-aminouracil + 3,4-dihydroxy-2-butanone 4-phosphate -> 6,7-Dimethyl-8-(1-D-ribityl)lumazine + 2 H2O + Phosphate  (cytosol)
   Genes: k141_119_24 or k141_5_133 or (k141_119_24 and k141_5_133)

75. Riboflavin synthase (RBFSb), EC 2.5.1.9
   2 6,7-Dimethyl-8-(1-D-ribityl)lumazine -> 4-(1-D-Ribitylamino)-5-aminouracil + Riboflavin C17H20N4O6  (cytosol)
   Genes: k141_119_24 or k141_5_133 or (k141_119_24 and k141_5_133)

76. Riboflavin kinase (RBFK), EC 2.7.1.26
   ATP + Riboflavin C17H20N4O6 -> ADP + FMN C17H19N4O9P + H+  (cytosol)
   Genes: k141_45_50

77. FMN adenylyltransferase (FMNAT), EC 2.7.7.2
   ATP + FMN C17H19N4O9P + H+ -> FAD + Diphosphate  (cytosol)
   Genes: k141_45_50

78. FMN reductase (FMNRx2), EC 1.5.1.-, 1.5.1.38, 1.5.1.39
   FMN C17H19N4O9P + H+ + NADPH -> Reduced FMN + NADP+  (cytosol)
   Genes: k141_110_16 or k141_36_32

79. 2 3 dihydroxybenzoylserine hydrolase (DHBSH_1)
   2,3-dihydroxybenzoylserine + H2O -> 2,3-Dihydroxybenzoate + L-Serine  (cytosol)

80. 2,3-dihydro-2,3-dihydroxybenzoate dehydrogenase (DHBD), EC 1.3.1.28
   2,3-Dihydro-2,3-dihydroxybenzoate + NAD+ <-> 2,3-Dihydroxybenzoate + H+ + NADH  (cytosol)
   Genes: k141_127_220

81. 1-Deoxy-D-xylulose kinase (DXYLK), EC 2.7.1
   ATP + 1-deoxy-D-xylulose -> ADP + 1-deoxy-D-xylulose 5-phosphate + H+  (cytosol)
   Genes: k141_17_3

82. Erythrose 4-phosphate dehydrogenase (E4PD), EC 1.2.1.72
   D-Erythrose 4-phosphate + H2O + NAD+ <-> 4-Phospho-D-erythronate + 2 H+ + NADH  (cytosol)
   Genes: k141_119_34

83. Erythronate 4-phosphate (4per) dehydrogenase (PERD), EC 1.1.1.290
   4-Phospho-D-erythronate + NAD+ <-> H+ + NADH + 2-Oxo-3-hydroxy-4-phosphobutanoate  (cytosol)
   Genes: k141_101_187 or k141_82_28

84. GDP diphosphokinase (GDPDPK), EC 2.7.6.5
   ATP + GDP -> AMP + H+ + Guanosine 3',5'-bis(diphosphate)  (cytosol)
   Genes: k141_46_10 or k141_61_18

85. Guanosine-3',5'-bis(diphosphate) 3'-diphosphatase (PPGPPDP), EC 3.1.7.2
   H2O + Guanosine 3',5'-bis(diphosphate) -> GDP + Diphosphate  (cytosol)
   Genes: k141_46_10 or k141_80_35

86. Glutathione oxidoreductase (GTHOr), EC 1.8.1.7
   Oxidized glutathione + H+ + NADPH <-> 2 Reduced glutathione + NADP+  (cytosol)
   Genes: k141_101_156 or k141_107_17 or k141_45_7

87. Formaldehyde glutathione ligase (spontaneous) (FALGTHLs), EC 4.4.1.22
   Formaldehyde + Reduced glutathione <-> Hydroxymethylglutathione  (cytosol)
   Genes: none (spontaneous)

88. Formaldehyde dehydrogenase (FALDH2), EC 1.1.1.284
   Hydroxymethylglutathione + NAD+ <-> S-Formylglutathione + H+ + NADH  (cytosol)
   Genes: k141_121_5 or k141_125_179

89. S-Formylglutathione hydralase (SFGTHi), EC 3.1.2.12
   S-Formylglutathione + H2O -> Formate + Reduced glutathione + H+  (cytosol)
   Genes: k141_159_50

90. Glutathione hydralase (periplasmic) (GTHRDHpp), EC 3.4.19.13
   Reduced glutathione + H2O -> Cys Gly + L-Glutamate  (periplasm)

91. GTP cyclohydrolase I (GTPCI), EC 3.5.4.16
   GTP + H2O -> 2-Amino-4-hydroxy-6-(erythro-1,2,3-trihydroxypropyl)dihydropteridine triphosphate + Formate + H+  (cytosol)
   Genes: k141_139_15

92. Dihydroneopterin triphosphate pyrophosphatase (DNTPPA), EC 3.6.1.67
   2-Amino-4-hydroxy-6-(erythro-1,2,3-trihydroxypropyl)dihydropteridine triphosphate + H2O -> Dihydroneopterin monophosphate + H+ + Diphosphate  (cytosol)
   Genes: k141_162_156 or k141_6_11 or k141_83_78

93. Dihydroneopterin monophosphate dephosphorylase (DNMPPA), EC 3.6.1.-
   Dihydroneopterin monophosphate + H2O -> Dihydroneopterin + Phosphate  (cytosol)
   Genes: k141_162_156 or k141_6_11 or k141_97_62

94. Dihydroneopterin aldolase reversible (DHNPA2r), EC 4.1.2.25
   Dihydroneopterin <-> 6-hydroxymethyl dihydropterin + Glycolaldehyde  (cytosol)
   Genes: k141_157_52

95. 6-hydroxymethyl-dihydropterin pyrophosphokinase (HPPK2), EC 2.7.6.3
   6-hydroxymethyl dihydropterin + ATP -> 6-hydroxymethyl-dihydropterin pyrophosphate + AMP + H+  (cytosol)
   Genes: k141_127_29 or k141_42_4

96. GTP cyclohydrolase II (25drapp) (GTPCII2), EC 3.5.4.25
   GTP + 3 H2O -> 2,5-Diamino-6-(ribosylamino)-4-(3H)-pyrimidinone 5'-phosphate + Formate + 2 H+ + Diphosphate  (cytosol)
   Genes: k141_37_10

97. Diaminohydroxyphosphoribosylaminopryrimidine deaminase (25drapp) (DHPPDA2), EC 3.5.4.26
   2,5-Diamino-6-(ribosylamino)-4-(3H)-pyrimidinone 5'-phosphate + H2O + H+ -> 5-Amino-6-(5'-phosphoribosylamino)uracil + Ammonium  (cytosol)
   Genes: k141_127_167

98. 5-amino-6-(5-phosphoribosylamino)uracil reductase (APRAUR), EC 1.1.1.193
   5-Amino-6-(5'-phosphoribosylamino)uracil + H+ + NADPH -> 5-Amino-6-(5'-phosphoribitylamino)uracil + NADP+  (cytosol)
   Genes: k141_127_167

99. Pyrimidine phosphatase (PMDPHT), EC 3.1.3.-, 3.1.3.104
   5-Amino-6-(5'-phosphoribitylamino)uracil + H2O -> 4-(1-D-Ribitylamino)-5-aminouracil + Phosphate  (cytosol)
   Genes: k141_34_57 or (k141_119_24 and k141_5_133)

100. GTP diphosphokinase (GTPDPK), EC 2.7.6.5
   ATP + GTP -> AMP + Guanosine 3'-diphosphate 5'-triphosphate + H+  (cytosol)
   Genes: k141_46_10 or k141_61_18

101. Guanosine 3'-diphosphate 5'-triphosphate 3'-diphosphatase (GDPTPDP), EC 3.1.7.2
   Guanosine 3'-diphosphate 5'-triphosphate + H2O -> GTP + Diphosphate  (cytosol)
   Genes: k141_46_10 or k141_80_35

102. Hydroxyethylthiazole kinase (HETZK), EC 2.7.1.50
   4-Methyl-5-(2-hydroxyethyl)-thiazole + ATP -> 4-Methyl-5-(2-phosphoethyl)-thiazole + ADP + H+  (cytosol)
   Genes: k141_140_24 or k141_6_21

103. Hydroxymethylpyrimidine kinase (ATP) (HMPK1), EC 2.7.1.49
   4-Amino-5-hydroxymethyl-2-methylpyrimidine + ATP -> 4-Amino-2-methyl-5-phosphomethylpyrimidine + ADP + H+  (cytosol)
   Genes: k141_17_5

104. Isochorismate synthase (ICHORS), EC 5.4.4.2
   Chorismate <-> Isochorismate  (cytosol)
   Genes: k141_91_25 or k141_91_26

105. Isochorismatase (ICHORT), EC 3.3.2.1
   H2O + Isochorismate -> 2,3-Dihydro-2,3-dihydroxybenzoate + Pyruvate  (cytosol)

106. Lipoate-ATP adenylate transferase (LIPATPT), EC 2.7.7.63, 6.3.1.20
   ATP + Lipoate + H+ -> Lipoyl-AMP + Diphosphate  (cytosol)
   Genes: k141_38_117

107. Lipoyl-adenylate protein ligase (LIPAMPL)
   Lipoyl-AMP -> AMP + Lipoate (protein bound)  (cytosol)
   Genes: k141_38_117

108. 3-methyl-2-oxobutanoate hydroxymethyltransferase (MOHMT), EC 2.1.2.11
   3-Methyl-2-oxobutanoate + H2O + 5,10-Methylenetetrahydrofolate -> 2-Dehydropantoate + 5,6,7,8-Tetrahydrofolate  (cytosol)
   Genes: k141_61_16

109. 2-dehydropantoate 2-reductase (DPR), EC 1.1.1.169
   2-Dehydropantoate + H+ + NADPH -> NADP+ + (R)-Pantoate  (cytosol)
   Genes: k141_136_13

110. NAD diphosphatase (NADDP), EC 3.6.1.22, 3.6.1.9
   H2O + NAD+ -> AMP + 2 H+ + NMN  (cytosol)
   Genes: k141_101_158 or k141_49_3 or k141_51_99

111. Nicotinamide-nucleotide adenylyltransferase (NMNAT), EC 2.7.7.1, 2.7.7.18
   ATP + H+ + NMN -> NAD+ + Diphosphate  (cytosol)
   Genes: k141_102_32

112. Nicotinamide-nucleotide amidase (NMNDA), EC 3.5.1.42
   H2O + NMN -> Ammonium + Nicotinate D-ribonucleotide  (cytosol)
   Genes: k141_162_342

113. NAD kinase (NADK), EC 2.7.1.23
   ATP + NAD+ -> ADP + H+ + NADP+  (cytosol)
   Genes: k141_139_29

114. NAD nucleosidase (NADN), EC 3.2.2.5, 3.2.2.6, 3.5.1.-
   H2O + NAD+ -> ADPribose + H+ + Nicotinamide  (cytosol)

115. Nicotinamidase (NNAM), EC 3.5.1.19
   H2O + Nicotinamide -> Nicotinate + Ammonium  (cytosol)
   Genes: k141_37_56

116. Nicotinic acid mononucleotide pyrophosphorylase (NAMNPP), EC 6.3.4.21
   ATP + H2O + Nicotinate + 5-Phospho-alpha-D-ribose 1-diphosphate -> ADP + Nicotinate D-ribonucleotide + Phosphate + Diphosphate  (cytosol)
   Genes: k141_102_11

117. NAD synthase (nh3) (NADS1), EC 6.3.1.5, 6.3.5.1
   ATP + Deamino-NAD+ + Ammonium -> AMP + H+ + NAD+ + Diphosphate  (cytosol)
   Genes: k141_76_36

118. Pyridoxamine kinase (PYDAMK), EC 2.7.1.35
   ATP + Pyridoxamine -> ADP + H+ + Pyridoxamine 5'-phosphate  (cytosol)
   Genes: k141_103_64

119. Tyrosine lyase (TYRL), EC 4.1.99.19
   S-Adenosyl-L-methionine + NADPH + L-Tyrosine -> P-Cresol + 5'-Deoxyadenosine + Dehydroglycine + H+ + L-Methionine + NADP+  (cytosol)
   Genes: k141_140_23

120. Uroporphyrinogen-III synthase (UPP3S), EC 4.2.1.75
   Hydroxymethylbilane -> H2O + Uroporphyrinogen III  (cytosol)

121. Uroporphyrinogen methyltransferase (UPP3MT), EC 2.1.1.107
   2 S-Adenosyl-L-methionine + Uroporphyrinogen III -> 2 S-Adenosyl-L-homocysteine + Dihydrosirohydrochlorin + H+  (cytosol)
   Genes: k141_37_91

122. Sirohydrochlorin dehydrogenase (NAD) (SHCHD2), EC 1.3.1.76
   Dihydrosirohydrochlorin + NAD+ -> H+ + NADH + Sirohydrochlorin  (cytosol)
   Genes: k141_37_91

123. Sirohydrochlorin ferrochelatase (SHCHF), EC 4.99.1.4
   Fe2+ + Sirohydrochlorin -> 3 H+ + Siroheme  (cytosol)
   Genes: k141_37_91

124. Uroporphyrinogen decarboxylase (uroporphyrinogen III) (UPPDC1), EC 4.1.1.37
   4 H+ + Uroporphyrinogen III -> 4 CO2 + Coproporphyrinogen III  (cytosol)

125. Coproporphyrinogen oxidase (O2 required) (CPPPGO), EC 1.3.3.3
   Coproporphyrinogen III + 2 H+ + O2 -> 2 CO2 + 2 H2O + Protoporphyrinogen IX  (cytosol)
   Genes: k141_37_178

126. Protoporphyrinogen oxidase (aerobic) (PPPGO), EC 1.3.3.4
   1.5 O2 + Protoporphyrinogen IX -> 3 H2O + Protoporphyrin  (cytosol)
   Genes: k141_127_168

127. Ferrochelatase (FCLT), EC 4.99.1.1
   Fe2+ + Protoporphyrin -> 2 H+ + Protoheme  (cytosol)
   Genes: k141_162_78

128. Oxygen Independent coproporphyrinogen-III oxidase (CPPPGO2), EC 1.3.98.3, 1.3.99.22
   2 S-Adenosyl-L-methionine + Coproporphyrinogen III -> 2 CO2 + 2 5'-Deoxyadenosine + 2 L-Methionine + Protoporphyrinogen IX  (cytosol)
   Genes: k141_110_35 or k141_37_178

Genes: k141_37_24, k141_163_90, k141_36_47, k141_38_9, k141_36_48, k141_136_41, k141_163_40, k141_101_20, k141_119_7, k141_140_22, k141_101_21, k141_65_15, k141_77_32, k141_127_167, k141_119_46, k141_21_17, k141_42_28, k141_6_22, k141_161_12, k141_37_178, k141_110_35, k141_37_10, k141_101_24, k141_127_220, k141_138_16, k141_138_17, k141_5_117, k141_102_29, k141_91_24, k141_91_27, k141_157_52, k141_127_29, k141_100_11, k141_138_5, k141_138_2, k141_80_41, k141_162_156, k141_6_11, k141_97_62, k141_83_78, k141_7_7, k141_136_13, k141_102_40, k141_110_21, k141_34_15, k141_17_3, k141_119_34, k141_121_5, k141_125_179, k141_162_78, k141_45_50, k141_110_16, k141_36_32, k141_46_10, k141_61_18, k141_80_35, k141_107_8, k141_5_127, k141_127_165, k141_101_156, k141_107_17, k141_45_7, k141_139_15, k141_140_24, k141_6_21, k141_17_5, k141_42_4, k141_91_25, k141_91_26, k141_38_117, k141_45_34, k141_64_17, k141_139_23, k141_61_16, k141_101_158, k141_49_3, k141_51_99, k141_139_29, k141_76_36, k141_102_11, k141_102_32, k141_162_342, k141_37_56, k141_101_174, k141_162_140, k141_119_45, k141_101_189, k141_80_1, k141_139_28, k141_101_187, k141_82_28, k141_34_57, k141_119_24, k141_5_133, k141_103_64, k141_65_6, k141_127_168, k141_51_115, k141_97_53, k141_159_50, k141_37_91, k141_83_21, k141_97_55, k141_125_30, k141_140_20, k141_140_23, k141_140_21, k141_140_25, k141_143_16